A KEGG organism pathway
Organism: Haloarcula hispanica ATCC 33960 (Prokaryotes > Archaea > Methanobacteriota > Haloarcula)
Projected from a reference pathway through KEGG orthologs, so not all of it need apply to this organism.

[Interactions and regulation (reference wiring, genes placed by orthology)]
* cadT activates Cob(II)alamin by binding.
* Cobamide coenzyme binds argK.

[Genes]
* cadT (HAH_2063): ATP/cobalamin adenosyltransferase [K00798; EC 2.5.1.17]
* argK (HAH_1565): ArgK protein / LAO/AO transport system ATPase [K07588; EC 3.6.5.-]

This pathway is Cobalamin transport and metabolism - Haloarcula hispanica ATCC 33960.
KEGG pathway hhi04980
Class: Organismal Systems > Digestive system
